SRR9222338.asm1 (Gibbons-Lab/2021_microbiome_course_data): Nucleotides
Organism: an organism or community that the file does not name
6 reactions and 6 genes.
The model file names no subsystems; reactions are grouped by the subsystem or pathway that their identifiers have in BiGG, VMH, KEGG or MetaCyc, so a group may be only a fragment of its pathway.

- DAMP + DATP <-> 2 DADP in the cytosol. Adenylate kinase (d form), encoded by k79_2754_2.
- H2O + 3'-Phosphoadenylyl sulfate -> Adenosine 5'-phosphosulfate + Phosphate in the cytosol. 3'-Phospho-5'-adenylyl sulfate 3'-phosphohydrolase (EC 3.1.3.7), encoded by k79_111_105.
- CMP + CTP <-> 2 CDP in the cytosol. Adenylate kinase, encoded by k79_2754_2.
- CTP + DCMP <-> CDP + DCDP in the cytosol. Adenylate kinase, encoded by k79_2754_2.
- DUDP + H2O -> DUMP + H+ + Phosphate in the cytosol. Nucleoside-diphosphatase (dUDP) (EC 3.6.1.23), encoded by k79_77_2.
- ATP + H+ + Sulfate -> Adenosine 5'-phosphosulfate + Diphosphate in the cytosol. Sulfate adenylyltransferase (EC 2.7.7.4), encoded by k79_111_106 or (k79_111_107 and k79_111_108).

Genes: k79_2754_2, k79_111_105, k79_77_2, k79_111_106, k79_111_107, k79_111_108